Homo sapiens (draeger-lab/SBTabEditor): C5-branched dibasic acid metabolism
Organism: Homo sapiens
8 reactions and 3 genes.

1. Itaconate--CoA ligase (GDP-forming), mitochondrial, EC 6.2.1.4
   CoA + GTP + Itaconate ⇌ GDP + Itaconyl CoA + Phosphate  (mitochondria)
   Genes: SUCLG1 and SUCLG2

2. L-Citramalyl-CoA hydro-lyase, mitochondrial, EC 4.2.1.56
   H2O + Itaconyl CoA ⇌ L-Citramalyl-CoA  (mitochondria)

3. L-Citramalyl-CoA pyruvate-lyase, EC 4.1.3.25
   L-Citramalyl-CoA → Acetyl-CoA + Pyruvate  (mitochondria)

4. Methylglutaconase, mitochondrial
   L-Citramalyl-CoA ⇌ H2O + Mesaconyl-CoA  (mitochondria)

5. Mesaconate--CoA ligase (GDP-forming)
   CoA + GTP + Mesaconate;(E)-2-Methyl-2-butenedioic acid ⇌ GDP + Mesaconyl-CoA + Phosphate  (mitochondria)
   Genes: SUCLG1 and SUCLG2

6. Mesaconyl-CoA pyruvate-lyase
   H2O + Mesaconyl-CoA → Acetyl-CoA + Pyruvate  (mitochondria)

7. Itaconate  CoA ligase  ADP forming   mitochondrial, EC 6.2.1.5
   ATP + CoA + Itaconate → ADP + Itaconyl CoA + Phosphate  (mitochondria)
   Genes: SUCLG1 and SUCLA2

8. Mesaconate--CoA ligase (ADP-forming), mitochondrial
   ATP + CoA + Mesaconate;(E)-2-Methyl-2-butenedioic acid → ADP + Mesaconyl-CoA + Phosphate  (mitochondria)
   Genes: SUCLG1 and SUCLA2

Genes: SUCLG1, SUCLG2, SUCLA2